Peptidoglycan biosynthesis in Streptococcus pyogenes A20
Subsystem of 1235829.3 (emmamglass/Bacterial_Pathogens_GENRE_Database), a genome-scale metabolic model of Streptococcus pyogenes A20. It holds 11 reactions and 17 genes.
The model file names no subsystems; reactions are grouped by the subsystem or pathway that their identifiers have in BiGG, VMH, KEGG or MetaCyc, so a group may be only a fragment of its pathway.
Identifiers like dol:Dole_0908 are KEGG genes, often of other species, which seem to stand in for this genome's matching genes.

reaction | equation | compartment | EC | gene rule | PMID
[Poly-N-Acetyl-D-Glucosaminyl-(1->4)-(N-Acetyl-D-Muramoylpentapeptide)]-Diphosphoundecaprenol:[N-Acetyl-D-Glucosaminyl-(1->4)-N-Acetyl-D-Muramoylpentapeptide]-Diphosphoundecaprenol Polysaccharidetransferase | Bactoprenyl diphosphate -> Undecaprenyl-diphospho-N-acetylmuramoyl--N-acetylglucosamine-L-ala-D-glu-meso-2-6-diaminopimeloyl-D-ala-D-ala | cytosol | 2.4.1.129 | dol:Dole_0908 or cpy:Cphy_1337 or dps:DP2417 or salj:SMD11_3465 or marj:MARI_23560 | -
Udp-N-Acetyl-D-Glucosamine:Undecaprenyl-Diphospho-N-Acetylmuramoyl-L-Alanyl-Gamma-D-Glutamyl-Meso-2,6-Diaminopimeloyl-D-Alanyl-D-Alanine 4-Beta-N-Acetylglucosaminlytransferase | Undecaprenyl-diphospho-N-acetylmuramoyl-L-alanyl-D-glutamyl-meso-2-6-diaminopimeloyl-D-alanyl-D-alanine + UDP-N-acetylglucosamine <-> Undecaprenyl-diphospho-N-acetylmuramoyl--N-acetylglucosamine-L-ala-D-glu-meso-2-6-diaminopimeloyl-D-ala-D-ala + UDP | cytosol | 2.4.1.227 | spy:SPy_1524 | -
ATP:undecaprenol phosphotransferase | Undecaprenol + ATP -> ADP + H+ + Undecaprenylphosphate | cytosol | 2.7.1.66 | spy:SPy_0475 | -
Udpmurac(Oyl-L-Ala-D-Gamma-Glu-L-Lys-D-Ala-D-Ala):Undecaprenyl-Phosphate Phospho-N-Acetylmuramoyl-Pentapeptide-Transferase | Undecaprenylphosphate + UDPMurAc(oyl-L-Ala-D-gamma-Glu-L-Lys-D-Ala-D-Ala) <-> MurAc(oyl-L-Ala-D-gamma-Glu-L-Lys-D-Ala-D-Ala)-diphospho- undecaprenol + UMP | cytosol | 2.7.8.13 | spy:SPy_1662 | -
Udp-N-Acetylmuramoyl-L-Alanyl-Gamma-D-Glutamyl-Meso-2,6-Diaminopimeloyl-D-Alanyl-D-Alanine:Undecaprenyl-Phosphate Phospho-N-Acetylmuramoyl-Pentapeptide-Transferase | Undecaprenylphosphate + UDP-N-acetylmuramoyl-L-alanyl-D-glutamyl-6-carboxy-L-lysyl-D-alanyl- D-alanine <-> Undecaprenyl-diphospho-N-acetylmuramoyl-L-alanyl-D-glutamyl-meso-2-6-diaminopimeloyl-D-alanyl-D-alanine + UMP | cytosol | 2.7.8.13 | spy:SPy_1662 | -
Udp-N-Acetyl-D-Glucosamine:N-Acetyl-Alpha-D-Muramyl(Oyl-L-Ala-Gamma-D-Glu-L-Lys-D-Ala-D-Ala)-Diphosphoundecaprenol 4-Beta-N-Acetylglucosaminlytransferase | UDP-N-acetylglucosamine + MurAc(oyl-L-Ala-D-gamma-Glu-L-Lys-D-Ala-D-Ala)-diphospho- undecaprenol <-> UDP + Undecaprenyl-diphospho-N-acetylmuramoyl-(N-acetylglucosamine)-L-alanyl-gamma-D-glutamyl-L-lysyl-D-alanyl-D-alanine | cytosol | 2.4.1.227 | spy:SPy_1524 | -
L-alanyl-tRNA:undecaprenyl-diphospho-N-acetylmuramoyl-(N-acetylglucosamine)-L-alanyl-gamma-D-glutamyl-L-lysyl-D-alanyl-D-alanine N6-alanyltransferase | Undecaprenyl-diphospho-N-acetylmuramoyl-(N-acetylglucosamine)-L-alanyl-gamma-D-glutamyl-L-lysyl-D-alanyl-D-alanine + L-Alanyl-tRNA <-> Undecaprenyl-diphospho-N-acetylmuramoyl-(N-acetylglucosamine)-L-alanyl-gamma-D-glutamyl-L-lysyl-(L-alanyl)-D-alanyl-D-alanine + tRNA(Ala) + H+ | cytosol | 2.3.2.10 | spy:SPy_0616 or spy:SPy_1205 | -
L-alanyl-tRNA:undecaprenyl-diphospho-N-acetylmuramoyl-(N-acetylglucosamine)-L-alanyl-gamma-D-glutamyl-L-lysyl-(L-alanyl)-D-alanyl-D-alanine alanyltransferase | L-Alanyl-tRNA + Undecaprenyl-diphospho-N-acetylmuramoyl-(N-acetylglucosamine)-L-alanyl-gamma-D-glutamyl-L-lysyl-(L-alanyl)-D-alanyl-D-alanine <-> Undecaprenyl-diphospho-N-acetylmuramoyl-(N-acetylglucosamine)-L-alanyl-gamma-D-glutamyl-L-lysyl-(L-alanyl-L-alanyl)-D-alanyl-D-alanine + H+ + tRNA(Ala) | cytosol | 2.3.2.- | spy:SPy_0615 | -
Undecaprenyl-diphosphate phosphohydrolase | Bactoprenyl diphosphate + H2O -> Phosphate + 2 H+ + Undecaprenylphosphate | cytosol | 3.6.1.27 | spy:SPy_0374 or spy:SPy_0280 | -
Udp-N-Acetylmuramoyl-L-Alanyl-D-Glutamate:L-Lysine Gamma-Ligase (Adp-Forming) | ATP + L-Lysine + UDP-N-acetylmuramoyl-L-alanyl-D-glutamate -> UDP-N-acetylmuramoyl-L-alanyl-D-glutamyl-L-lysine + ADP + Phosphate + H+ | cytosol | 6.3.2.7 | spya:A20_0373c | -
Udp-N-Acetylmuramoyl-L-Alanyl-D-Glutamyl-L-Lysine:Alanyl-D-Alanine Ligase (Adp-Forming) | UDP-N-acetylmuramoyl-L-alanyl-D-glutamyl-L-lysine + ATP + Ala-Ala <-> UDP-N-acetylmuramoyl-L-alanyl-D-glutamyl-L-lysyl-D-alanyl-D-alanine + ADP + Phosphate + H+ | cytosol | 6.3.2.10 | halk:CUU95_12670 or slac:SKTS_14590 or spy:SPy_1420 | -

Genes: halk:CUU95_12670, slac:SKTS_14590, spy:SPy_1420, dol:Dole_0908, cpy:Cphy_1337, dps:DP2417, salj:SMD11_3465, marj:MARI_23560, spy:SPy_0616, spy:SPy_1205, spy:SPy_1662, spy:SPy_0475, spy:SPy_0374, spy:SPy_0280, spy:SPy_1524, spy:SPy_0615, spya:A20_0373c